A KEGG organism pathway
Organism: Allobosea sp. RAC05 (Prokaryotes > Bacteria > Alphaproteobacteria > Allobosea)
Derived from the reference map by orthology, which does not show that the pathway is active here.

Reactions:
2,5-Dichloro-carboxymethylenebut-2-en-4-olide => 2,5-Dichloro-4-oxohex-2-enedioate. 2,5-Dichloro-carboxymethylenebut-2-en-4-olide + H2O <=> 2,5-Dichloro-4-oxohex-2-enedioate (R06835, EC 3.1.1.45). Catalysed by carboxymethylenebutenolidase: BSY19_155.
Chloroacetic acid => Glycolate. Chloroacetic acid + H2O <=> Glycolate + Hydrochloric acid (R05287, EC 3.8.1.2, 3.8.1.3). Catalysed by 2-haloacid dehalogenase: dehII (BSY19_4107), BSY19_618, dehII (BSY19_3626); haloacetate dehalogenase: BSY19_1502, BSY19_1640.
cis-2-Chloro-4-carboxymethylenebut-2-en-1,4-olide => 2-Chloromaleylacetate. cis-2-Chloro-4-carboxymethylenebut-2-en-1,4-olide + H2O <=> 2-Chloromaleylacetate (R05511, EC 3.1.1.45). Catalysed by carboxymethylenebutenolidase: BSY19_155.
trans-4-Carboxymethylenebut-2-en-4-olide => 2-Maleylacetate. trans-4-Carboxymethylenebut-2-en-4-olide + H2O <=> 2-Maleylacetate (R06838, EC 3.1.1.45). Catalysed by carboxymethylenebutenolidase: BSY19_155.
4-Chlorocatechol => 3-Chloro-cis,cis-muconate. 4-Chlorocatechol + Oxygen <=> 3-Chloro-cis,cis-muconate (R04258, EC 1.13.11.1). Catalysed by catechol 1,2-dioxygenase: BSY19_2045.
cis-4-Carboxymethylenebut-2-en-4-olide => 2-Maleylacetate. cis-4-Carboxymethylenebut-2-en-4-olide + H2O <=> 2-Maleylacetate (R03893, EC 3.1.1.45). Catalysed by carboxymethylenebutenolidase: BSY19_155.
3-Chloro-cis,cis-muconate => Protoanemonin. 3-Chloro-cis,cis-muconate <=> Protoanemonin + Hydrochloric acid + CO2 (R05390, EC 5.5.1.1). Catalysed by muconate cycloisomerase: BSY19_2047.
Protoanemonin => cis-Acetylacrylate. Protoanemonin + H2O <=> cis-Acetylacrylate (R05510, EC 3.1.1.45). Catalysed by carboxymethylenebutenolidase: BSY19_155.
4-Chlorocatechol => 5-Chloro-2-hydroxymuconic semialdehyde. 4-Chlorocatechol + Oxygen <=> 5-Chloro-2-hydroxymuconic semialdehyde (R05406, EC 1.13.11.2). Catalysed by catechol 2,3-dioxygenase: BSY19_3082, BSY19_436.
Tetrachlorocatechol => Tetrachloro-cis,cis-muconate. Tetrachlorocatechol + Oxygen <=> Tetrachloro-cis,cis-muconate (R09134, EC 1.13.11.1). Catalysed by catechol 1,2-dioxygenase: BSY19_2045.
2,3,5-Trichlorodienelactone => 2,3,5-Trichloromaleylacetate. 2,3,5-Trichlorodienelactone + H2O <=> 2,3,5-Trichloromaleylacetate (R09136, EC 3.1.1.45). Catalysed by carboxymethylenebutenolidase: BSY19_155.

The pathway described above: Chlorocyclohexane and chlorobenzene degradation - Allobosea sp. RAC05
KEGG pathway bos00361
Class: Metabolism > Xenobiotics biodegradation and metabolism
